iTH366_modified_tewari (Nexia23/Plasmodium_abs_FBA): Transport base
Organism: an organism or community that the file does not name
20 reactions and 5 genes.

1. Adenine transport via diffusion (ADEt)
   Adenine [extra] <-> Adenine [cyto]
   Genes: (PFA0160c) or (MAL8P1_32) or (PF13_0252) or (PF14_0662) or (PF13_0352)

2. Adenosine facilated transport in cytosol (ADNt)
   Adenosine [extra] <-> Adenosine [cyto]
   Genes: (PFA0160c) or (MAL8P1_32) or (PF13_0252) or (PF14_0662)

3. CAMP transport (ATP-dependent) (CAMPt)
   ATP [cyto] + cAMP [cyto] + H2O [cyto] -> ADP [cyto] + cAMP [extra] + H [cyto] + Phosphate [cyto]
   Genes: (PFA0160c) or (MAL8P1_32) or (PF13_0252) or (PF14_0662)

4. CGMP transport (ATP-dependent) (CGMPt)
   3-5-Cyclic-GMP [cyto] + ATP [cyto] + H2O [cyto] -> 3-5-Cyclic-GMP [extra] + ADP [cyto] + H [cyto] + Phosphate [cyto]
   Genes: (PFA0160c) or (MAL8P1_32) or (PF13_0252) or (PF14_0662)

5. Cytidine facilated transport in cytosol (CYTDt)
   Cytidine [extra] <-> Cytidine [cyto]
   Genes: (PFA0160c) or (MAL8P1_32) or (PF13_0252) or (PF14_0662)

6. Deoxyadenosine transport via diffusion (DADNt4)
   Deoxyadenosine [extra] <-> Deoxyadenosine [cyto]
   Genes: (PFA0160c) or (MAL8P1_32) or (PF13_0252) or (PF14_0662)

7. Deoxycytidine transport via diffusion (DCYTt)
   Deoxycytidine [extra] <-> Deoxycytidine [cyto]
   Genes: (PFA0160c) or (MAL8P1_32) or (PF13_0252) or (PF14_0662)

8. Deoyguanosine transport via diffusion (DGSNt)
   Deoxyguanosine [extra] <-> Deoxyguanosine [cyto]
   Genes: (PFA0160c) or (MAL8P1_32) or (PF13_0252) or (PF14_0662)

9. Deoxyinosine transport via diffusion (DINt)
   Deoxyinosine [extra] <-> Deoxyinosine [cyto]
   Genes: (PFA0160c) or (MAL8P1_32) or (PF13_0252) or (PF14_0662)

10. DTTP reversible uniport (DTTPt)
   dTTP [extra] <-> dTTP [cyto]
   Genes: (PFA0160c) or (MAL8P1_32) or (PF13_0252) or (PF14_0662)

11. Deoxyuridine transport via diffusion (DURIt)
   Deoxyuridine [extra] <-> Deoxyuridine [cyto]
   Genes: (PFA0160c) or (MAL8P1_32) or (PF13_0252) or (PF14_0662)

12. Guanosine facilated transport in cytosol (GSNt)
   Guanosine [extra] <-> Guanosine [cyto]
   Genes: (PFA0160c) or (MAL8P1_32) or (PF13_0252) or (PF14_0662)

13. Guanine transport (GUAt)
   Guanine [extra] <-> Guanine [cyto]
   Genes: (PFA0160c) or (MAL8P1_32) or (PF13_0252) or (PF14_0662)

14. Hypoxanthine transport (HYXNt)
   Hypoxanthine [extra] <-> Hypoxanthine [cyto]
   Genes: (PFA0160c) or (MAL8P1_32) or (PF13_0252) or (PF14_0662)

15. Inosine transport (diffusion) (INSt)
   Inosine [extra] <-> Inosine [cyto]
   Genes: (PFA0160c) or (MAL8P1_32) or (PF13_0252) or (PF14_0662)

16. PAP reversible uniport (PAPt)
   Adenosine-3-5-bisphosphate [extra] <-> Adenosine-3-5-bisphosphate [cyto]
   Genes: (PFA0160c) or (MAL8P1_32) or (PF13_0252) or (PF14_0662)

17. Thymd transport (THYMDt1)
   Thymidine [extra] -> Thymidine [cyto]
   Genes: (PFA0160c) or (MAL8P1_32) or (PF13_0252) or (PF14_0662)

18. Uracil transport via facilated diffusion (URAt)
   Uracil [extra] <-> Uracil [cyto]
   Genes: (PFA0160c) or (MAL8P1_32) or (PF13_0252) or (PF14_0662)

19. Uridine facilated transport in cytosol (URIt)
   Uridine [extra] <-> Uridine [cyto]
   Genes: (PFA0160c) or (MAL8P1_32) or (PF13_0252) or (PF14_0662)

20. Xanthine reversible transport (XANt)
   Xanthine [extra] <-> Xanthine [cyto]
   Genes: (PFA0160c) or (MAL8P1_32) or (PF13_0252) or (PF14_0662)